Organism: Homo sapiens
Category: Metabolic

Summary
A triglyceride (TG, triacylglycerol, TAG, or triacylglyceride) is an ester derived from glycerol and three fatty acids. Triglycerides are the main constituents of body fat in humans and other animals, as well as vegetable fat. They are also present in the blood to enable the bidirectional transference of adipose fat and blood glucose from the liver, and are a major component of human skin oils. (Wikipedia) De novo biosynthesis of triglycerides is also known as the phosphatidic acid pathway, and it is mainly associated with the liver and adipose tissue. All membrane-localized enzymes are coloured dark green in the image. First, dihydroxyacetone phosphate (or glycerone phosphate) from glycolysis is used by the cytosolic enzyme glycerol-3-phosphate dehydrogenase [NAD(+)] to synthesize sn-glycerol 3-phosphate. Second, the mitochondrial outer membrane enzyme glycerol-3-phosphate acyltransferase esterifies an acyl-group to the sn-1 position of sn-glycerol 3-phosphate to form 1-acyl-sn-glycerol 3-phosphate (lysophosphatidic acid or LPA). The next three steps are localized to the endoplasmic reticulum membrane. The enzyme 1-acyl-sn-glycerol-3-phosphate acyltransferase converts LPA into phosphatidic acid (1,2-diacyl-sn-glycerol 3-phosphate) by esterifying an acyl-group to the sn-2 position of the glycerol backbone. Next, magnesium-dependent phosphatidate phosphatase catalyzes the conversion of phosphatidic acid into diacylglycerol. Last, the enzyme diacylglycerol O-acyltransferase synthesizes triacylglycerol from diacylglycerol and a fatty acyl-CoA.

Reactions and transport
1. NADH + Dihydroxyacetone phosphate + Hydrogen Ion => NAD + Glycerol 3-phosphate; catalyst: Glycerol-3-phosphate dehydrogenase [NAD(+)], cytoplasmic (GPD1)
2. Docosanoyl-CoA + Glycerol 3-phosphate => Coenzyme A + LPA(22:0/0:0); catalyst: Glycerol-3-phosphate acyltransferase 1, mitochondrial (GPAM)
3. Docosanoyl-CoA + LPA(22:0/0:0) => Coenzyme A + PA(22:0/22:0); catalyst: 1-acyl-sn-glycerol-3-phosphate acyltransferase alpha (AGPAT1)
4. PA(22:0/22:0) + Water => DG(22:0/22:0/0:0) + Phosphate; catalyst: Phosphatidate phosphatase LPIN1 (LPIN1)
5. DG(22:0/22:0/0:0) + Isoeicosanoyl-CoA => Coenzyme A + TG(22:0/22:0/i-20:0); catalyst: Diacylglycerol O-acyltransferase 1 (DGAT1)

Linked pathways
Glycolysis via Dihydroxyacetone phosphate

Proteins
Glycerol-3-phosphate acyltransferase 1, mitochondrial (GPAM, Q9HCL2); Glycerol-3-phosphate dehydrogenase [NAD(+)], cytoplasmic (GPD1, P21695); 1-acyl-sn-glycerol-3-phosphate acyltransferase alpha (AGPAT1, Q99943); Diacylglycerol O-acyltransferase 1 (DGAT1, O75907); Phosphatidate phosphatase LPIN1 (LPIN1, Q14693)

Metabolites
Coenzyme A; DG(22:0/22:0/0:0); Dihydroxyacetone phosphate; Docosanoyl-CoA; Glycerol 3-phosphate; Hydrogen Ion; Isoeicosanoyl-CoA; LPA(22:0/0:0); NAD; NADH; PA(22:0/22:0); Phosphate; TG(22:0/22:0/i-20:0); Water

References
PMID 18238778, PMID 21873652, PMID 16214399, PMID 8944226, PMID 24549054, PMID 7772607, PMID 14702039, PMID 17974005

Pathway: De Novo Triacylglycerol Biosynthesis TG(22:0/22:0/i-20:0) (SMP0036297, PW037199)